A KEGG organism pathway
Organism: Levilactobacillus brevis KB290 (Prokaryotes > Bacteria > Bacilli > Levilactobacillus)
Derived from the reference map by orthology, which does not show that the pathway is active here.
Only part of this genome's gene assignments is listed here.

[Reactions]
* Dihydrofolate <=> Tetrahydrofolate. Tetrahydrofolate + NAD+ <=> Dihydrofolate + NADH + H+ (R00936, EC 1.5.1.3). Catalysed by dihydrofolate reductase: LVISKB_1194.
* Dihydrofolate <=> Tetrahydrofolate. Tetrahydrofolate + NADP+ <=> Dihydrofolate + NADPH + H+ (R00939, EC 1.5.1.3). Catalysed by dihydrofolate reductase: LVISKB_1194.
* Folate => Tetrahydrofolate. Tetrahydrofolate + 2 NAD+ <=> Folate + 2 NADH + 2 H+ (R00937, EC 1.5.1.3). Catalysed by dihydrofolate reductase: LVISKB_1194.
* Folate => Tetrahydrofolate. Tetrahydrofolate + 2 NADP+ <=> Folate + 2 NADPH + 2 H+ (R00940, EC 1.5.1.3). Catalysed by dihydrofolate reductase: LVISKB_1194.
* Folate <=> Dihydrofolate. Dihydrofolate + NAD+ <=> Folate + NADH + H+ (R02235, EC 1.5.1.3). Catalysed by dihydrofolate reductase: LVISKB_1194.
* Folate <=> Dihydrofolate. Dihydrofolate + NADP+ <=> Folate + NADPH + H+ (R02236, EC 1.5.1.3). Catalysed by dihydrofolate reductase: LVISKB_1194.

[Other genes on the map]
* LVISKB_1352: Dihydrolipoyl dehydrogenase [K00382; EC 1.8.1.4]

The pathway described above: One carbon pool by folate - Levilactobacillus brevis KB290
KEGG pathway lbk00670
Class: Metabolism > Metabolism of cofactors and vitamins
